One subsystem of 86332.0 (lanl/friendlyNets), a genome-scale metabolic model of Mogibacterium pumilum: 48 reactions and 31 genes.
The model file names no subsystems; reactions are grouped by the subsystem or pathway that their identifiers have in BiGG, VMH, KEGG or MetaCyc, so a group may be only a fragment of its pathway.

1. XTP pyrophosphohydrolase, EC 3.6.1.-, 3.6.1.19, 3.6.1.66
   XTP + H2O => XMP + PPi + 2 H+  (cytosol)
   Genes: WP_094234023.1

2. Xanthosine-5'-phosphate:L-glutamine amido-ligase (AMP-forming), EC 6.3.5.2
   L-Glutamine + H2O + ATP + XMP => PPi + AMP + L-Glutamate + 3 H+ + GMP  (cytosol)
   Genes: WP_094234505.1 or WP_094234505.1

3. Guanosine 5'-monophosphate phosphohydrolase, EC 3.1.3.5
   GMP + H2O => Guanosine + Phosphate  (cytosol)
   Genes: WP_094233401.1 or WP_094234336.1

4. ATP:GMP phosphotransferase, EC 2.7.4.8
   ATP + H+ + GMP <=> ADP + GDP  (cytosol)
   Genes: WP_094234680.1

5. inosine-5'-phosphate:NADP+ oxidoreductase (aminating), EC 1.6.6.8, 1.7.1.7
   NADPH + 2 H+ + GMP => NADP + NH3 + IMP  (cytosol)

6. IMP:L-aspartate ligase (GDP-forming), EC 6.3.4.4
   GTP + L-Aspartate + IMP => Phosphate + GDP + 2 H+ + Adenylosuccinate  (cytosol)
   Genes: WP_094233421.1

7. N6-(1,2-dicarboxyethyl)AMP AMP-lyase (fumarate-forming), EC 4.3.2.2
   Adenylosuccinate <=> Fumarate + AMP  (cytosol)
   Genes: WP_094234233.1 or WP_094234233.1

8. 1-(5'-Phosphoribosyl)-5-amino-4-(N-succinocarboxamide)-imidazole AMP-lyase, EC 4.3.2.2
   SAICAR <=> H+ + Fumarate + AICAR  (cytosol)
   Genes: WP_094234233.1

9. 1-(5'-Phosphoribosyl)-5-amino-4-imidazolecarboxamide:pyrophosphate phosphoribosyltransferase, EC 2.4.2.7
   AICAR + PPi + H+ <=> 5-Amino-4-imidazolecarboxyamide + PRPP  (cytosol)
   Genes: WP_094234619.1

10. IMP:diphosphate phospho-D-ribosyltransferase, EC 2.4.2.8
   PRPP + HYXN => IMP + PPi + H+  (cytosol)
   Genes: WP_094234042.1

11. Inosine 5'-monophosphate phosphohydrolase, EC 3.1.3.5, 3.1.3.99
   H2O + IMP => Inosine + Phosphate  (cytosol)
   Genes: WP_094233401.1 or WP_094234336.1

12. IMP 1,2-hydrolase (decyclizing), EC 2.1.2.3, 3.5.4.10
   H2O + IMP <=> FAICAR  (cytosol)
   Genes: WP_094234232.1

13. 10-Formyltetrahydrofolate:5'-phosphoribosyl-5-amino-4-imidazolecarboxamide formyltransferase, EC 2.1.2.3
   10-Formyltetrahydrofolate + AICAR <=> Tetrahydrofolate + FAICAR  (cytosol)
   Genes: WP_094234234.1

14. 10-Formyltetrahydrofolate:5'-phosphoribosylglycinamide formyltransferase, EC 2.1.2.2
   10-Formyltetrahydrofolate + GAR <=> H+ + Tetrahydrofolate + N-Formyl-GAR  (cytosol)
   Genes: WP_094233395.1

15. 5'-Phosphoribosylformylglycinamide:L-glutamine amido-ligase (ADP-forming), EC 6.3.5.3
   H2O + ATP + L-Glutamine + N-Formyl-GAR => ADP + Phosphate + L-Glutamate + H+ + 5'-Phosphoribosylformylglycinamidine  (cytosol)
   Genes: WP_094233393.1 and WP_094233393.1

16. 2-(Formamido)-N1-(5-phosphoribosyl)acetamidine cyclo-ligase (ADP-forming), EC 6.3.3.1
   5'-Phosphoribosylformylglycinamidine + ATP => AIR + ADP + Phosphate + H+  (cytosol)
   Genes: WP_094233396.1

17. IMP:NAD+ oxidoreductase, EC 1.1.1.205
   H2O + NAD + IMP <=> NADH + H+ + XMP  (cytosol)
   Genes: WP_094234506.1

18. Xanthosine 5'-phosphate phosphohydrolase, EC 3.1.3.5
   H2O + XMP => Xanthosine + Phosphate  (cytosol)
   Genes: WP_094233401.1 or WP_094234336.1

19. AMP:diphosphate phospho-D-ribosyltransferase, EC 2.4.2.7, 2.4.2.8
   PRPP + Adenine => PPi + AMP + H+  (cytosol)
   Genes: WP_094234619.1

20. 5-phosphoribosylamine:diphosphate phospho-alpha-D-ribosyltransferase (glutamate-amidating), EC 2.4.2.14
   H2O + L-Glutamine + PRPP => 5-Phosphoribosylamine + PPi + L-Glutamate + H+  (cytosol)
   Genes: WP_094233397.1

21. 5-Phospho-D-ribosylamine:glycine ligase (ADP-forming), EC 6.3.4.13
   ATP + Glycine + 5-Phosphoribosylamine => ADP + Phosphate + H+ + GAR  (cytosol)
   Genes: WP_094233394.1

22. GMP:diphosphate 5-phospho-alpha-D-ribosyltransferase, EC 2.4.2.22, 2.4.2.7, 2.4.2.8
   Guanine + PRPP => PPi + H+ + GMP  (cytosol)
   Genes: WP_094234042.1

23. guanosine-3',5'-bis(diphosphate) 3'-diphosphohydrolase, EC 3.1.7.2
   Guanosine 3',5'-bis(diphosphate) + H2O => GDP + PPi  (cytosol)
   Genes: WP_094234754.1

24. ATP:AMP phosphotransferase, EC 2.7.4.3
   ATP + AMP + H+ <=> 2 ADP  (cytosol)
   Genes: WP_237049050.1

25. Adenine aminohydrolase, EC 3.5.4.2
   H2O + H+ + Adenine => NH3 + HYXN  (cytosol)
   Genes: WP_094234573.1

26. 2'-Deoxyguanosine 5'-monophosphate phosphohydrolase, EC 3.1.3.5
   dGMP + H2O => Deoxyguanosine + Phosphate  (cytosol)
   Genes: WP_094234336.1 or WP_094233401.1

27. 2'-Deoxyguanosine 5'-triphosphate:oxydized-thioredoxin 2'-oxidoreductase, EC 1.17.4.2
   GTP + trdrd => dGTP + H2O + trdox  (cytosol)
   Genes: WP_094234010.1

28. ATP:dGDP phosphotransferase, EC 2.7.4.6
   ATP + dGDP <=> ADP + dGTP  (cytosol)
   Genes: WP_207651589.1

29. (S)-Ureidoglycolate:NADP+ oxidoreductase, EC 1.1.1.154
   Ureidoglycolate + NADP <=> Oxalurate + NADPH + H+  (cytosol)
   Genes: WP_094234762.1

30. (S)-Ureidoglycolate:NAD+ oxidoreductase, EC 1.1.1.154, 1.1.1.350
   NAD + Ureidoglycolate <=> NADH + H+ + Oxalurate  (cytosol)
   Genes: WP_094234762.1

31. ATP:GDP phosphotransferase, EC 2.7.4.6
   ATP + GDP <=> ADP + GTP  (cytosol)
   Genes: WP_207651589.1

32. Adenosine 5'-monophosphate phosphohydrolase, EC 3.1.3.5
   H2O + AMP => Adenosine + Phosphate  (cytosol)
   Genes: WP_094233401.1

33. ATP:(d)GMP phosphotransferase, EC 2.7.4.12, 2.7.4.8
   ATP + H+ + dGMP <=> dGDP + ADP  (cytosol)
   Genes: WP_094234680.1

34. 5-carboxyamino-1-(5-phospho-D-ribosyl)imidazole carboxymutase, EC 5.4.99.18
   5-phosphoribosyl-5-carboxyaminoimidazole <=> 5'-Phosphoribosyl-4-carboxy-5-aminoimidazole  (cytosol)
   Genes: WP_094234710.1

35. 1-(5-Phosphoribosyl)-5-amino-4-carboxyimidazole:L-aspartate ligase (ADP-forming), EC 6.3.2.6
   5'-Phosphoribosyl-4-carboxy-5-aminoimidazole + ATP + L-Aspartate => SAICAR + ADP + Phosphate + H+  (cytosol)
   Genes: WP_094233925.1

36. ATP:IDP phosphotransferase, EC 2.7.4.6
   IDP + ATP <=> ADP + ITP  (cytosol)
   Genes: WP_207651589.1

37. Inosine 5'-triphosphate pyrophosphohydrolase, EC 3.6.1.-, 3.6.1.19, 3.6.1.8
   ITP + H2O => PPi + 2 H+ + IMP  (cytosol)
   Genes: WP_094234023.1

38. ADPribose ribophosphohydrolase, EC 3.6.1.-, 3.6.1.13, 3.6.1.21
   ADPribose + H2O => AMP + 2 H+ + ribose-5-phosphate  (cytosol)
   Genes: WP_094234044.1 or WP_157682629.1

39. ATP:GTP 3'-diphosphotransferase, EC 2.7.6.5
   ATP + GTP => Guanosine 5'-triphosphate,3'-diphosphate + AMP + 2 H+  (cytosol)
   Genes: WP_094234460.1 or WP_094234754.1

40. ATP diphosphate-lyase (cyclizing; 3',5'-cyclic-AMP-forming), EC 4.6.1.1
   ATP => cAMP + PPi + H+  (cytosol)
   Genes: WP_094234036.1

41. ATP:dAMP phosphotransferase, EC 2.7.4.11, 2.7.4.3
   dAMP + ATP + H+ <=> ADP + dADP  (cytosol)
   Genes: WP_237049050.1

42. ATP:dADP phosphotransferase, EC 2.7.4.6
   ATP + dADP <=> ADP + dATP  (cytosol)
   Genes: WP_207651589.1

43. GTP phosphohydrolase (vesicle-releasing), EC 3.6.1.15, 3.6.1.5, 3.6.5.1
   H2O + GTP => Phosphate + GDP + H+  (cytosol)
   Genes: WP_094234292.1

44. 2'-Deoxyadenosine 5'-monophosphate phosphohydrolase, EC 3.1.3.5
   H2O + dAMP => Deoxyadenosine + Phosphate  (cytosol)
   Genes: WP_094233401.1 or WP_094234336.1

45. 2'-Deoxyguanosine 5'-diphosphate:oxidized-thioredoxin 2'-oxidoreductase, EC 1.17.4.1
   GDP + trdrd => H2O + dGDP + trdox  (cytosol)
   Genes: WP_094233760.1

46. 2'-Deoxyinosine-5'-triphosphate pyrophosphohydrolase, EC 3.6.1.-, 3.6.1.19
   dITP + H2O => dIMP + PPi + 2 H+  (cytosol)
   Genes: WP_094234023.1

47. 2'-Deoxyadenosine 5'-triphosphate:oxydized-thioredoxin 2'-oxidoreductase, EC 1.17.4.2
   ATP + trdrd => H2O + dATP + trdox  (cytosol)
   Genes: WP_094234010.1

48. rxn04457
   5-Hydroxy-2-oxo-4-ureido-2,5-dihydro-1H-imidazole-5-carboxylate => (R)-Allantoin + CO2  (cytosol)

Subsystem: Purine metabolism